A KEGG organism pathway
Organism: Citrus x clementina (clementine) (Eukaryotes > Plants > Eudicots > Rue family) (part 8 of 15)
Derived from the reference map by orthology, which does not show that the pathway is active here.

[Reaction sequence 105 (genes listed for only part of it)]
5) D-Glucuronate <=> L-Gulonate. L-Gulonate + NADP+ <=> D-Glucuronate + NADPH + H+ (R01481, EC 1.1.1.2). Catalysed by alcohol dehydrogenase (NADP+): CICLE_v10005227mg, CICLE_v10012242mg, CICLE_v10012243mg, CICLE_v10012267mg, CICLE_v10013844mg, CICLE_v10013858mg.
6) L-Gulonate <=> L-Gulono-1,4-lactone. Reaction R02933. No gene is listed for this step.
7) L-Gulono-1,4-lactone => Ascorbate. L-Gulono-1,4-lactone + Oxygen <=> L-xylo-Hexulonolactone + Hydrogen peroxide (R03184, EC 1.1.3.8). Catalysed by L-gulonolactone oxidase: CICLE_v10007892mg, CICLE_v10019421mg, CICLE_v10031018mg. Then: Ascorbate <=> L-xylo-Hexulonolactone (R00647). Non-enzymatic. Alternatively: L-Gulono-1,4-lactone + Oxygen <=> Ascorbate + Hydrogen peroxide (R10053, EC 1.1.3.8). Catalysed by L-gulonolactone oxidase: CICLE_v10007892mg, CICLE_v10019421mg, CICLE_v10031018mg.

[Reaction sequence 106 (genes listed for only part of it)]
1) L-Valine <=> 3-Methyl-2-oxobutanoic acid. Reaction R01214 (CICLE_v10001429mg, CICLE_v10001439mg, CICLE_v10025674mg, CICLE_v10028774mg, CICLE_v10029938mg, CICLE_v10030135mg, CICLE_v10030144mg), as in step 5 of reaction sequence 9.
2) 3-Methyl-2-oxobutanoic acid <=> 2-Dehydropantoate. 5,10-Methylenetetrahydrofolate + 3-Methyl-2-oxobutanoic acid + H2O <=> Tetrahydrofolate + 2-Dehydropantoate (R01226, EC 2.1.2.11). Catalysed by 3-methyl-2-oxobutanoate hydroxymethyltransferase: CICLE_v10020577mg.
3) 2-Dehydropantoate <=> (R)-Pantoate. Reaction R02472. No gene is listed for this step.
4) New starting compound: L-Aspartate <=> beta-Alanine. L-Aspartate <=> beta-Alanine + CO2 (R00489, EC 4.1.1.15). Catalysed by glutamate decarboxylase: CICLE_v10015017mg, CICLE_v10019831mg.
5) (R)-Pantoate + beta-Alanine <=> Pantothenate. ATP + (R)-Pantoate + beta-Alanine <=> AMP + Diphosphate + Pantothenate (R02473, EC 6.3.2.1). Catalysed by pantoate--beta-alanine ligase: CICLE_v10021316mg.

[Reaction sequence 107 (genes listed for only part of it)]
1) (6Z,9Z,12Z,15Z,18Z,21Z)-Tetracosahexaenoyl-CoA => (2E,6Z,9Z,12Z,15Z,18Z,21Z)-Tetracosaheptaenoyl-CoA. (6Z,9Z,12Z,15Z,18Z,21Z)-Tetracosahexaenoyl-CoA + Oxygen <=> (2E,6Z,9Z,12Z,15Z,18Z,21Z)-Tetracosaheptaenoyl-CoA + Hydrogen peroxide (R07934, EC 1.3.3.6). Catalysed by acyl-CoA oxidase: CICLE_v100119342m, CICLE_v10013381mg, CICLE_v10013617mg, CICLE_v10014502mg, CICLE_v10019196mg, CICLE_v10025052mg.
2) (2E,6Z,9Z,12Z,15Z,18Z,21Z)-Tetracosaheptaenoyl-CoA => (3R,6Z,9Z,12Z,15Z,18Z,21Z)-3-Hydroxytetracosahexaenoyl-CoA. Reaction R07935. No gene is listed for this step.
3) (3R,6Z,9Z,12Z,15Z,18Z,21Z)-3-Hydroxytetracosahexaenoyl-CoA => (6Z,9Z,12Z,15Z,18Z,21Z)-3-Oxotetracosahexaenoyl-CoA. Reaction R07936. No gene is listed for this step.
4) (6Z,9Z,12Z,15Z,18Z,21Z)-3-Oxotetracosahexaenoyl-CoA => (4Z,7Z,10Z,13Z,16Z,19Z)-Docosahexaenoyl-CoA. (4Z,7Z,10Z,13Z,16Z,19Z)-Docosahexaenoyl-CoA + Acetyl-CoA <=> CoA + (6Z,9Z,12Z,15Z,18Z,21Z)-3-Oxotetracosahexaenoyl-CoA (R07937, EC 2.3.1.16). Catalysed by acetyl-CoA acyltransferase 1: CICLE_v10004931mg, CICLE_v10020068mg.
5) New starting compound: (6Z,9Z,12Z,15Z,18Z)-Tetracosapentaenoyl-CoA => (2E,6Z,9Z,12Z,15Z,18Z)-Tetracosahexaenoyl-CoA. (6Z,9Z,12Z,15Z,18Z)-Tetracosapentaenoyl-CoA + Oxygen <=> (2E,6Z,9Z,12Z,15Z,18Z)-Tetracosahexaenoyl-CoA + Hydrogen peroxide (R07950, EC 1.3.3.6). Catalysed by acyl-CoA oxidase: CICLE_v100119342m, CICLE_v10013381mg, CICLE_v10013617mg, CICLE_v10014502mg, CICLE_v10019196mg, CICLE_v10025052mg.
6) (2E,6Z,9Z,12Z,15Z,18Z)-Tetracosahexaenoyl-CoA => (3R,6Z,9Z,12Z,15Z,18Z)-3-Hydroxytetracosapentaenoyl-CoA. Reaction R07951. No gene is listed for this step.
7) (3R,6Z,9Z,12Z,15Z,18Z)-3-Hydroxytetracosapentaenoyl-CoA => (6Z,9Z,12Z,15Z,18Z)-3-Oxotetracosapentaenoyl-CoA. Reaction R07952. No gene is listed for this step.
8) (6Z,9Z,12Z,15Z,18Z)-3-Oxotetracosapentaenoyl-CoA => (4Z,7Z,10Z,13Z,16Z)-Docosapentaenoyl-CoA. (4Z,7Z,10Z,13Z,16Z)-Docosapentaenoyl-CoA + Acetyl-CoA <=> CoA + (6Z,9Z,12Z,15Z,18Z)-3-Oxotetracosapentaenoyl-CoA (R07953, EC 2.3.1.16). Catalysed by acetyl-CoA acyltransferase 1: CICLE_v10004931mg, CICLE_v10020068mg.

[Reaction sequence 108 (genes listed for only part of it)]
1) L-Methionine <=> S-Adenosyl-L-methionine. Reaction R00177 (CICLE_v10005146mg, CICLE_v10011912mg, CICLE_v10020504mg, CICLE_v10028614mg), as in step 1 of reaction sequence 63.
2) S-Adenosyl-L-methionine <=> Nicotianamine. 3 S-Adenosyl-L-methionine <=> 3 5'-Methylthioadenosine + Nicotianamine (R00075, EC 2.5.1.43). Catalysed by nicotianamine synthase: CICLE_v10001872mg, CICLE_v10010328mg, CICLE_v10010369mg, CICLE_v10010452mg, CICLE_v10010757mg.
3) Nicotianamine <=> 3''-Deamino-3''-oxonicotianamine. Reaction R07277. No gene is listed for this step.
4) 3''-Deamino-3''-oxonicotianamine <=> 2'-Deoxymugineic acid. 2'-Deoxymugineic acid + NAD+ <=> 3''-Deamino-3''-oxonicotianamine + NADH + H+ (R07141, EC 1.1.1.285). Catalysed by 3''-deamino-3''-oxonicotianamine reductase: CICLE_v10002407mg, CICLE_v10006052mg, CICLE_v10008907mg, CICLE_v10009471mg, CICLE_v10015868mg, CICLE_v10017512mg, CICLE_v10021130mg, CICLE_v10024358mg, CICLE_v10032084mg, CICLE_v10032093mg. Alternatively: 2'-Deoxymugineic acid + NADP+ <=> 3''-Deamino-3''-oxonicotianamine + NADPH + H+ (R07142, EC 1.1.1.285). Catalysed by 3''-deamino-3''-oxonicotianamine reductase: CICLE_v10002407mg, CICLE_v10006052mg, CICLE_v10008907mg, CICLE_v10009471mg, CICLE_v10015868mg, CICLE_v10017512mg, CICLE_v10021130mg, CICLE_v10024358mg, CICLE_v10032084mg, CICLE_v10032093mg.
5) 2'-Deoxymugineic acid <=> Mugineic acid. Reaction R07185. No gene is listed for this step.
6) Mugineic acid <=> 3-Epihydroxymugineic acid. Reaction R07186. No gene is listed for this step.
7) From the product of step 4: 2'-Deoxymugineic acid <=> 3-Epihydroxy-2'-deoxymugineic acid. Reaction R07187. No gene is listed for this step.
8) 3-Epihydroxy-2'-deoxymugineic acid <=> 3-Epihydroxymugineic acid. Reaction R12826. No gene is listed for this step.

[Reaction sequence 109 (genes listed for only part of it)]
1) 3-Methyl-2-oxobutanoic acid <=> 2-Dehydropantoate. Reaction R01226 (CICLE_v10020577mg), as in step 2 of reaction sequence 106.
2) 2-Dehydropantoate <=> (R)-Pantoate. Reaction R02472. No gene is listed for this step.
3) New starting compound: Spermine <=> 3-Aminopropanal. Spermine + Oxygen + H2O <=> Spermidine + 3-Aminopropanal + Hydrogen peroxide (R09076, EC 1.5.3.16, 1.5.3.17). Catalysed by spermine oxidase: CICLE_v10007864mg; polyamine oxidase: CICLE_v10016050mg, CICLE_v10017492mg, CICLE_v10031331mg; polyamine oxidase: CICLE_v10011567mg, CICLE_v10031239mg.
4) 3-Aminopropanal <=> beta-Alanine. 3-Aminopropanal + NAD+ + H2O <=> beta-Alanine + NADH + H+ (R00904, EC 1.2.1.3). Catalysed by aldehyde dehydrogenase (NAD+): CICLE_v10000776mg, CICLE_v10000949mg, CICLE_v10019638mg, CICLE_v10025492mg, CICLE_v10031155mg; aldehyde dehydrogenase family 7 member A1: CICLE_v10025411mg.
5) (R)-Pantoate + beta-Alanine <=> Pantothenate. Reaction R02473 (CICLE_v10021316mg), as in step 5 of reaction sequence 106.

[Reaction sequence 110]
1) Chorismate <=> Prephenate. Reaction R01715 (CICLE_v10009191mg, CICLE_v10012189mg), as in step 1 of reaction sequence 54.
2) Prephenate <=> Phenylpyruvate. Prephenate <=> Phenylpyruvate + H2O + CO2 (R01373, EC 4.2.1.51, 4.2.1.91). Catalysed by arogenate/prephenate dehydratase: CICLE_v10006954mg, CICLE_v10015131mg, CICLE_v10015580mg, CICLE_v10028359mg, CICLE_v10028573mg.
3) Phenylpyruvate <=> L-Phenylalanine. L-Phenylalanine + 2-Oxoglutarate <=> Phenylpyruvate + L-Glutamate (R00694, EC 2.6.1.1, 2.6.1.5, 2.6.1.9). Catalysed by aspartate aminotransferase, chloroplastic: CICLE_v10008224mg; tyrosine aminotransferase: CICLE_v10008448mg, CICLE_v10015280mg, CICLE_v10015303mg, CICLE_v10015356mg, CICLE_v10015358mg, CICLE_v10015371mg, CICLE_v10017643mg; histidinol-phosphate aminotransferase: CICLE_v10001274mg; aspartate aminotransferase, cytoplasmic: CICLE_v10008274mg, CICLE_v10008489mg, CICLE_v10010704mg; aspartate aminotransferase, mitochondrial: CICLE_v10011760mg, CICLE_v10015347mg; bifunctional aspartate aminotransferase and glutamate/aspartate-prephenate aminotransferase: CICLE_v10025279mg.

[Reaction sequence 111 (genes listed for only part of it)]
1) L-Methionine <=> S-Adenosyl-L-methionine. Reaction R00177 (CICLE_v10005146mg, CICLE_v10011912mg, CICLE_v10020504mg, CICLE_v10028614mg), as in step 1 of reaction sequence 63.
2) S-Adenosyl-L-methionine <=> S-Adenosyl-L-homocysteine. S-Adenosyl-L-methionine + DNA cytosine <=> S-Adenosyl-L-homocysteine + 5-Methylcytosine in DNA (R04858, EC 2.1.1.37). Catalysed by DNA (cytosine-5)-methyltransferase 1: CICLE_v10000251mg, CICLE_v100004871m, CICLE_v10014232mg, CICLE_v10027585mg; DNA (cytosine-5)-methyltransferase 3: CICLE_v10000070mg.
3) S-Adenosyl-L-homocysteine <=> L-Homocysteine. S-Adenosyl-L-homocysteine + H2O <=> Adenosine + L-Homocysteine (R00192, EC 3.13.2.1). Catalysed by adenosylhomocysteinase: CICLE_v10004852mg, CICLE_v10023569mg.
4) L-Serine + L-Homocysteine <=> L-Cystathionine. Reaction R01290. No gene is listed for this step.

[Reaction sequence 112 (genes listed for only part of it)]
1) 1-Phosphatidyl-D-myo-inositol <=> 1-Phosphatidyl-1D-myo-inositol 4-phosphate. ATP + 1-Phosphatidyl-D-myo-inositol <=> ADP + 1-Phosphatidyl-1D-myo-inositol 4-phosphate (R03361, EC 2.7.1.67). Catalysed by phosphatidylinositol 4-kinase A: CICLE_v10027664mg; phosphatidylinositol 4-kinase B: CICLE_v10000085mg.
2) 1-Phosphatidyl-1D-myo-inositol 4-phosphate <=> 1-Phosphatidyl-D-myo-inositol 4,5-bisphosphate. ATP + 1-Phosphatidyl-1D-myo-inositol 4-phosphate <=> ADP + 1-Phosphatidyl-D-myo-inositol 4,5-bisphosphate (R03469, EC 2.7.1.68). Catalysed by 1-phosphatidylinositol-4-phosphate 5-kinase: CICLE_v10000334mg, CICLE_v10000342mg, CICLE_v100034752m, CICLE_v10006414mg, CICLE_v10011083mg, CICLE_v10025152mg.
3) 1-Phosphatidyl-D-myo-inositol 4,5-bisphosphate <=> D-myo-Inositol 1,4,5-trisphosphate. 1-Phosphatidyl-D-myo-inositol 4,5-bisphosphate + H2O <=> D-myo-Inositol 1,4,5-trisphosphate + 1,2-Diacyl-sn-glycerol (R03435, EC 3.1.4.11). Catalysed by phosphatidylinositol phospholipase C, delta: CICLE_v10028054mg, CICLE_v10028080mg, CICLE_v10028087mg, CICLE_v10030935mg, CICLE_v10031019mg, CICLE_v10031029mg.
4) D-myo-Inositol 1,4,5-trisphosphate <=> 1D-myo-Inositol 1,3,4,5-tetrakisphosphate. Reaction R03433. No gene is listed for this step.

[Reaction sequence 113 (genes listed for only part of it)]
1) D-Ribulose 5-phosphate <=> D-Arabinose 5-phosphate. D-Arabinose 5-phosphate <=> D-Ribulose 5-phosphate (R01530, EC 5.3.1.13). Catalysed by arabinose-5-phosphate isomerase: CICLE_v10021043mg.
2) D-Arabinose 5-phosphate <=> 3-Deoxy-D-manno-octulosonate 8-phosphate. 3-Deoxy-D-manno-octulosonate 8-phosphate + Orthophosphate <=> Phosphoenolpyruvate + D-Arabinose 5-phosphate + H2O (R03254, EC 2.5.1.55). Catalysed by 2-dehydro-3-deoxyphosphooctonate aldolase (KDO 8-P synthase): CICLE_v10005458mg.
3) 3-Deoxy-D-manno-octulosonate 8-phosphate <=> 3-Deoxy-D-manno-octulosonate. Reaction R03350. No gene is listed for this step.
4) 3-Deoxy-D-manno-octulosonate <=> CMP-3-deoxy-D-manno-octulosonate. CTP + 3-Deoxy-D-manno-octulosonate <=> Diphosphate + CMP-3-deoxy-D-manno-octulosonate (R03351, EC 2.7.7.38). Catalysed by 3-deoxy-manno-octulosonate cytidylyltransferase (CMP-KDO synthetase): CICLE_v10009061mg.

[Reaction sequence 114 (genes listed for only part of it)]
1) Pyruvate <=> (R)-2-Methylmalate. Reaction R07399. No gene is listed for this step.
2) (R)-2-Methylmalate <=> 2-Methylmaleate. (R)-2-Methylmalate <=> 2-Methylmaleate + H2O (R03896, EC 4.2.1.35). Catalysed by 3-isopropylmalate/(R)-2-methylmalate dehydratase large subunit: CICLE_v10004776mg; 3-isopropylmalate/(R)-2-methylmalate dehydratase small subunit: CICLE_v10021871mg.
3) 2-Methylmaleate <=> D-erythro-3-Methylmalate. 2-Methylmaleate + H2O <=> D-erythro-3-Methylmalate (R03898, EC 4.2.1.35). Catalysed by 3-isopropylmalate/(R)-2-methylmalate dehydratase large subunit: CICLE_v10004776mg; 3-isopropylmalate/(R)-2-methylmalate dehydratase small subunit: CICLE_v10021871mg.
4) D-erythro-3-Methylmalate <=> 2-Oxobutanoate. 2-Oxobutanoate + CO2 + NADH + H+ <=> D-erythro-3-Methylmalate + NAD+ (R00994, EC 1.1.1.85). Catalysed by 3-isopropylmalate dehydrogenase: CICLE_v10025744mg.

[Reaction sequence 115 (genes listed for only part of it)]
1) D-Galactose <=> alpha-D-Galactose (R10619, EC 5.1.3.3). Catalysed by aldose 1-epimerase: CICLE_v10008981mg, CICLE_v10011989mg, CICLE_v100120043m, CICLE_v10012137mg, CICLE_v10024457mg.
2) alpha-D-Galactose <=> alpha-D-Galactose 1-phosphate. Reaction R01092. No gene is listed for this step.
3) alpha-D-Galactose 1-phosphate + UDP-glucose <=> UDP-alpha-D-galactose + D-Glucose 1-phosphate. UDP-glucose + alpha-D-Galactose 1-phosphate <=> D-Glucose 1-phosphate + UDP-alpha-D-galactose (R00955, EC 2.7.7.12). Catalysed by UDPglucose--hexose-1-phosphate uridylyltransferase: CICLE_v10020896mg.
4) UDP-alpha-D-galactose <=> UDP-glucose. UDP-glucose <=> UDP-alpha-D-galactose (R00291, EC 5.1.3.2). Catalysed by UDP-glucose 4-epimerase: CICLE_v10001690mg, CICLE_v10020907mg, CICLE_v10020919mg.

[Reaction sequence 116 (genes listed for only part of it)]
1) Keratan sulfate <=> (Gal)2 (GlcNAc)2 (S)3. Reaction R07805. No gene is listed for this step.
2) (Gal)2 (GlcNAc)2 (S)3 <=> (Gal)2 (GlcNAc)2 (S)2. Reaction R07806. No gene is listed for this step.
3) (Gal)2 (GlcNAc)2 (S)2 <=> (Gal)1 (GlcNAc)2 (S)2. G01977 + H2O <=> G13073 + D-Galactose (R07807, EC 3.2.1.23). Catalysed by beta-galactosidase: CICLE_v10024990mg.
4) (Gal)1 (GlcNAc)2 (S)2 <=> (Gal)1 (GlcNAc)2 (S)1. Reaction R07808. No gene is listed for this step.
5) (Gal)1 (GlcNAc)2 (S)1 <=> (Gal)1 (GlcNAc)1 (S)1. G13074 + H2O <=> G01391 + N-Acetyl-D-glucosamine (R07809, EC 3.2.1.52). Catalysed by hexosaminidase: CICLE_v10014808mg, CICLE_v10019509mg, CICLE_v100246011m, CICLE_v10031139mg, CICLE_v10033772mg.
- Alternative to steps 4-5: (Gal)1 (GlcNAc)2 (S)2 <=> (Gal)1 (GlcNAc)1 (S)1. G13073 + H2O <=> G01391 + N-Acetyl-D-glucosamine 6-sulfate (R07810, EC 3.2.1.52). Catalysed by hexosaminidase: CICLE_v10014808mg, CICLE_v10019509mg, CICLE_v100246011m, CICLE_v10031139mg, CICLE_v10033772mg.

[Reaction sequence 117 (genes listed for only part of it)]
1) D-Fructose 6-phosphate <=> D-Glucosamine 6-phosphate. L-Glutamine + D-Fructose 6-phosphate <=> L-Glutamate + D-Glucosamine 6-phosphate (R00768, EC 2.6.1.16). Catalysed by glutamine---fructose-6-phosphate transaminase (isomerizing): CICLE_v10011203mg.
2) D-Glucosamine 6-phosphate <=> N-Acetyl-D-glucosamine 6-phosphate. Acetyl-CoA + D-Glucosamine 6-phosphate <=> CoA + N-Acetyl-D-glucosamine 6-phosphate (R02058, EC 2.3.1.4). Catalysed by glucosamine-phosphate N-acetyltransferase: CICLE_v10012817mg.
3) N-Acetyl-D-glucosamine 6-phosphate <=> N-Acetyl-alpha-D-glucosamine 1-phosphate (R08193, EC 5.4.2.3). Catalysed by phosphoacetylglucosamine mutase: CICLE_v100311241m.
4) N-Acetyl-alpha-D-glucosamine 1-phosphate <=> UDP-N-acetyl-alpha-D-glucosamine. Reaction R00416. No gene is listed for this step.

[Reaction sequence 118 (genes listed for only part of it)]
1) Betaine <=> N,N-Dimethylglycine. Reaction R13016. No gene is listed for this step.
2) N,N-Dimethylglycine <=> Sarcosine. Reaction R01564 or R01565 or R13028. No gene is listed for this step.
3) Sarcosine <=> Glycine. Sarcosine + H2O + Oxygen <=> Glycine + Formaldehyde + Hydrogen peroxide (R00610, EC 1.5.3.1). Catalysed by sarcosine oxidase / L-pipecolate oxidase: CICLE_v10008459mg, CICLE_v10008463mg.
4) Glycine <=> L-Serine. Reaction R00945 (CICLE_v10000656mg, CICLE_v10000875mg, CICLE_v10004902mg, CICLE_v10019689mg, CICLE_v10025372mg), as in step 6 of reaction sequence 90.
5) L-Serine <=> Pyruvate. L-Serine <=> Pyruvate + Ammonia (R00220, EC 4.3.1.19). Catalysed by threonine dehydratase: CICLE_v10011319mg.

[Reaction sequence 119 (genes listed for only part of it)]
1) C22970 <=> C22971. C22970 + H2O <=> C22971 + Hexadecanoic acid (R13398, EC 3.-.-.-). Catalysed by GPI inositol-deacylase: CICLE_v10014098mg.
2) C22971 <=> C22963. C22971 + H2O <=> C22963 + Ethanolamine phosphate (R13399, EC 3.1.-.-). Catalysed by ethanolamine phosphate phosphodiesterase: CICLE_v10001481mg, CICLE_v10025368mg.
3) C22963 <=> C22964. C22963 + H2O <=> C22964 + Unsaturated fatty acid (R13394, EC 3.1.1.-). Catalysed by post-GPI attachment to proteins factor 3: CICLE_v10005304mg, CICLE_v10005347mg.
4) C22964 <=> C22965. Reaction R13396. No gene is listed for this step.

[Reaction sequence 120 (genes listed for only part of it)]
1) Choline <=> Choline phosphate. ATP + Choline <=> ADP + Choline phosphate (R01021, EC 2.7.1.32). Catalysed by choline/ethanolamine kinase: CICLE_v10001575mg, CICLE_v10001624mg.
2) Choline phosphate <=> CDP-choline. CTP + Choline phosphate <=> Diphosphate + CDP-choline (R01890, EC 2.7.7.15). Catalysed by choline-phosphate cytidylyltransferase: CICLE_v10012223mg, CICLE_v10016157mg.
3) CDP-choline <=> Phosphatidylcholine. Reaction R01321. No gene is listed for this step.

[Reaction sequence 121 (genes listed for only part of it)]
1) Phosphatidate <=> CDP-diacylglycerol. CTP + Phosphatidate <=> Diphosphate + CDP-diacylglycerol (R01799, EC 2.7.7.41). Catalysed by phosphatidate cytidylyltransferase: CICLE_v10015379mg, CICLE_v10020384mg.
2) CDP-diacylglycerol <=> Phosphatidylserine. Reaction R01800. No gene is listed for this step.
3) Phosphatidylserine <=> Phosphatidylethanolamine. Phosphatidylserine <=> Phosphatidylethanolamine + CO2 (R02055, EC 4.1.1.65). Catalysed by phosphatidylserine decarboxylase: CICLE_v10000710mg, CICLE_v10020120mg.

[Reaction sequence 122]
1) Starch <=> D-Glucose 1-phosphate. Starch + Orthophosphate <=> Amylose + D-Glucose 1-phosphate (R02111, EC 2.4.1.1). Catalysed by glycogen phosphorylase: CICLE_v10010975mg, CICLE_v10027815mg; 4-alpha-glucanotransferase: CICLE_v10010989mg, CICLE_v10025236mg.
2) D-Glucose 1-phosphate <=> D-Glucose 6-phosphate (R08639, EC 5.4.2.2). Catalysed by phosphoglucomutase: CICLE_v10004539mg, CICLE_v10014721mg.

[Reaction sequence 123]
1) p-Coumaroyl-CoA <=> Isoliquiritigenin. p-Coumaroyl-CoA + 3 Malonyl-CoA + NADPH + H+ <=> Isoliquiritigenin + 4 CoA + 3 CO2 + NADP+ + H2O (R06568, EC 2.3.1.170). Catalysed by chalcone synthase: CICLE_v10001395mg, CICLE_v10001405mg, CICLE_v10001413mg, CICLE_v10001905mg, CICLE_v10003127mg, CICLE_v10005133mg, CICLE_v10015535mg, CICLE_v10028604mg, CICLE_v10028605mg, CICLE_v10030093mg, CICLE_v10030398mg.
2) Isoliquiritigenin <=> Liquiritigenin (R06556, EC 5.5.1.6). Catalysed by chalcone isomerase: CICLE_v10032697mg, CICLE_v10032749mg.

[Further reactions]
- trans-Hex-2-enoyl-CoA <=> Hexanoyl-CoA. trans-Hex-2-enoyl-CoA + NADPH + H+ <=> Hexanoyl-CoA + NADP+ (R06985, EC 1.3.1.38). Catalysed by mitochondrial enoyl-[acyl-carrier protein] reductase / trans-2-enoyl-CoA reductase: CICLE_v10028610mg.
- trans-Oct-2-enoyl-CoA <=> Octanoyl-CoA. Octanoyl-CoA + NADP+ <=> trans-Oct-2-enoyl-CoA + NADPH + H+ (R03776, EC 1.3.1.38). Catalysed by mitochondrial enoyl-[acyl-carrier protein] reductase / trans-2-enoyl-CoA reductase: CICLE_v10028610mg.
- trans-Dec-2-enoyl-CoA <=> Decanoyl-CoA. Decanoyl-CoA + NADP+ <=> trans-Dec-2-enoyl-CoA + NADPH + H+ (R04753, EC 1.3.1.38). Catalysed by mitochondrial enoyl-[acyl-carrier protein] reductase / trans-2-enoyl-CoA reductase: CICLE_v10028610mg.
- 2-trans-Dodecenoyl-CoA <=> Lauroyl-CoA. Lauroyl-CoA + NADP+ <=> 2-trans-Dodecenoyl-CoA + NADPH + H+ (R03856, EC 1.3.1.38). Catalysed by mitochondrial enoyl-[acyl-carrier protein] reductase / trans-2-enoyl-CoA reductase: CICLE_v10028610mg.
- trans-Tetradec-2-enoyl-CoA <=> Tetradecanoyl-CoA. Tetradecanoyl-CoA + NADP+ <=> trans-Tetradec-2-enoyl-CoA + NADPH + H+ (R03989, EC 1.3.1.38). Catalysed by mitochondrial enoyl-[acyl-carrier protein] reductase / trans-2-enoyl-CoA reductase: CICLE_v10028610mg.
- trans-Hexadec-2-enoyl-CoA <=> Palmitoyl-CoA. Palmitoyl-CoA + NADP+ <=> trans-Hexadec-2-enoyl-CoA + NADPH + H+ (R01278, EC 1.3.1.38). Catalysed by mitochondrial enoyl-[acyl-carrier protein] reductase / trans-2-enoyl-CoA reductase: CICLE_v10028610mg.
- Zymosterol <=> Fecosterol. S-Adenosyl-L-methionine + Zymosterol <=> S-Adenosyl-L-homocysteine + Fecosterol (R04427, EC 2.1.1.41). Catalysed by sterol 24-C-methyltransferase: CICLE_v10031748mg.
- Succinate semialdehyde <=> 4-Hydroxybutanoic acid. 4-Hydroxybutanoic acid + NADP+ <=> Succinate semialdehyde + H+ + NADPH (R09281, EC 1.1.1.-). Catalysed by glyoxylate/succinic semialdehyde reductase: CICLE_v10016133mg, CICLE_v10025937mg.
- Citrate <=> Acetyl-CoA. ATP + Citrate + CoA <=> ADP + Orthophosphate + Acetyl-CoA + Oxaloacetate (R00352, EC 2.3.3.8). Catalysed by ATP citrate (pro-S)-lyase: CICLE_v10004572mg, CICLE_v10013702mg, CICLE_v10031633mg.
- 2-Oxoglutarate <=> L-Glutamate. L-Glutamate + NADP+ + H2O <=> 2-Oxoglutarate + Ammonia + NADPH + H+ (R00248, EC 1.4.1.3, 1.4.1.4). Catalysed by glutamate dehydrogenase (NAD(P)+): CICLE_v10020390mg, CICLE_v10020428mg, CICLE_v10031681mg; glutamate dehydrogenase (NADP+): CICLE_v100252741m.
- Geranylgeranyl diphosphate <=> Prephytoene diphosphate. 2 Geranylgeranyl diphosphate <=> Diphosphate + Prephytoene diphosphate (R02065, EC 2.5.1.32). Catalysed by 15-cis-phytoene synthase: CICLE_v10011841mg, CICLE_v10015582mg, CICLE_v10018150mg, CICLE_v10018272mg.
- Prephytoene diphosphate <=> 15-cis-Phytoene. Prephytoene diphosphate <=> Diphosphate + 15-cis-Phytoene (R04218, EC 2.5.1.32). Catalysed by 15-cis-phytoene synthase: CICLE_v10011841mg, CICLE_v10015582mg, CICLE_v10018150mg, CICLE_v10018272mg.
- 9,15,9'-tricis-zeta-Carotene <=> 9,9'-dicis-zeta-Carotene (R09655, EC 5.2.1.12). Catalysed by zeta-carotene isomerase: CICLE_v10020648mg.
- 7,9,7',9'-tetracis-Lycopene <=> Lycopene (R07512, EC 5.2.1.13). Catalysed by prolycopene isomerase: CICLE_v10011230mg.
- Isopentenyl phosphate <=> Isopentenyl diphosphate. ATP + Isopentenyl phosphate <=> ADP + Isopentenyl diphosphate (R10093, EC 2.7.4.26). Catalysed by isopentenyl phosphate kinase: CICLE_v10031995mg.
- (S)-2,3-Epoxysqualene <=> beta-Amyrin (R06469, EC 5.4.99.39). Catalysed by beta-amyrin synthase: CICLE_v10027855mg.
- beta-Amyrin <=> Oleanolic acid. beta-Amyrin + 3 Oxygen + 3 [Reduced NADPH---hemoprotein reductase] <=> Oleanolic acid + 3 [Oxidized NADPH---hemoprotein reductase] + 4 H2O (R10924, EC 1.14.14.126). Catalysed by beta-amyrin 28-monooxygenase: CICLE_v10001024mg, CICLE_v10010450mg, CICLE_v10019890mg, CICLE_v10019893mg, CICLE_v10030148mg.
- Dodecanoyl-[acyl-carrier protein] <=> Dodecanoic acid. Dodecanoyl-[acyl-carrier protein] + H2O <=> Acyl-carrier protein + Dodecanoic acid (R04014, EC 3.1.2.14, 3.1.2.21). Catalysed by fatty acyl-ACP thioesterase B: CICLE_v10008435mg, CICLE_v100336872m.
- (+)-Pinoresinol <=> Lariciresinol. Lariciresinol + NADP+ <=> (+)-Pinoresinol + NADPH + H+ (R10225, EC 1.23.1.1). Catalysed by pinoresinol/lariciresinol reductase: CICLE_v10001909mg, CICLE_v10001913mg.
- Lariciresinol <=> Secoisolariciresinol. Secoisolariciresinol + NADP+ <=> Lariciresinol + NADPH + H+ (R10226, EC 1.23.1.2). Catalysed by pinoresinol/lariciresinol reductase: CICLE_v10001909mg, CICLE_v10001913mg.
- Xylitol <=> D-Xylulose. Xylitol + NAD+ <=> D-Xylulose + NADH + H+ (R01896, EC 1.1.1.14). Catalysed by L-iditol 2-dehydrogenase: CICLE_v10005448mg.
- D-Xylulose <=> D-Xylulose 5-phosphate. ATP + D-Xylulose <=> ADP + D-Xylulose 5-phosphate (R01639, EC 2.7.1.17). Catalysed by xylulokinase: CICLE_v10000739mg.
- (GlcNAc)3 (Man)5 (Asn)1 <=> (GlcNAc)3 (Man)3 (Asn)1. G00013 + 2 H2O <=> G00014 + 2 alpha-D-Mannose (R05984, EC 3.2.1.114). Catalysed by alpha-mannosidase II: CICLE_v10014083mg.
- (GlcNAc)3 (Man)3 (Asn)1 <=> (GlcNAc)4 (Man)3 (Asn)1. UDP-N-acetyl-D-glucosamine + G00014 <=> UDP + G00015 (R05985, EC 2.4.1.143). Catalysed by alpha-1,6-mannosyl-glycoprotein beta-1,2-N-acetylglucosaminyltransferase: CICLE_v10015287mg.
- (GlcNAc)4 (Man)3 (Asn)1 <=> (GlcNAc)5 (Man)3 (Asn)1. UDP-N-acetyl-D-glucosamine + G00015 <=> UDP + G00019 (R05986, EC 2.4.1.144). Catalysed by beta-1,4-mannosyl-glycoprotein beta-1,4-N-acetylglucosaminyltransferase: CICLE_v10008737mg, CICLE_v10015565mg, CICLE_v10031761mg.
- Heparan sulfate <=> (GlcA)2 (GlcN)1 (GlcNAc)1 (LIdoA)1 (S)4. Heparan sulfate + H2O <=> Heparan sulfate + G13034 (R07811, EC 3.2.1.166). Catalysed by heparanase: CICLE_v10007919mg, CICLE_v10010401mg, CICLE_v10019304mg, CICLE_v10033641mg.
- (GlcA)2 (GlcN)1 (GlcNAc)1 (S)2 <=> (GlcA)2 (GlcNAc)2 (S)2. Acetyl-CoA + G13037 <=> CoA + G13038 (R07815, EC 2.3.1.78). Catalysed by heparan-alpha-glucosaminide N-acetyltransferase: CICLE_v10001045mg, CICLE_v10011557mg, CICLE_v10028441mg.
- (GlcA)2 (GlcNAc)2 (S)2 <=> (GlcA)2 (GlcNAc)1 (S)2. G13038 + H2O <=> G13039 + N-Acetyl-D-glucosamine (R07816, EC 3.2.1.50). Catalysed by alpha-N-acetylglucosaminidase: CICLE_v10018883mg, CICLE_v10030724mg.
- 5-Carboxy-2-pentenoyl-CoA <=> (3S)-3-Hydroxyadipyl-CoA. 5-Carboxy-2-pentenoyl-CoA + H2O <=> (3S)-3-Hydroxyadipyl-CoA (R06942, EC 4.2.1.17). Catalysed by enoyl-CoA hydratase: CICLE_v10005645mg.
- (3S)-3-Hydroxyadipyl-CoA <=> 3-Oxoadipyl-CoA. (3S)-3-Hydroxyadipyl-CoA + NAD+ <=> 3-Oxoadipyl-CoA + NADH + H+ (R06941, EC 1.1.1.157). Catalysed by 3-hydroxybutyryl-CoA dehydrogenase: CICLE_v10009049mg.
- 3,4-Dihydroxy-L-phenylalanine <=> 4,5-seco-Dopa. 3,4-Dihydroxy-L-phenylalanine + Oxygen <=> 4,5-seco-Dopa (R08836, EC 1.13.11.-). Catalysed by 4,5-DOPA dioxygenase extradiol: CICLE_v10026119mg, CICLE_v10026292mg, CICLE_v10027116mg.
- (2S,3R)-3-Hydroxybutane-1,2,3-tricarboxylate <=> Succinate. (2S,3R)-3-Hydroxybutane-1,2,3-tricarboxylate <=> Pyruvate + Succinate (R00409, EC 4.1.3.30). Catalysed by isocitrate/methylisocitrate lyase: CICLE_v10014655mg.
- N-Acetyl-L-citrulline <=> L-Citrulline. N-Acetyl-L-citrulline + H2O <=> Acetate + L-Citrulline (R09107, EC 3.5.1.16). Catalysed by acetylornithine deacetylase: CICLE_v10031569mg.
- Indoleglycerol phosphate <=> Indole. Indoleglycerol phosphate <=> Indole + D-Glyceraldehyde 3-phosphate (R02340, EC 4.2.1.20). Catalysed by tryptophan synthase alpha chain: CICLE_v10002141mg, CICLE_v10021275mg; tryptophan synthase beta chain: CICLE_v10008204mg, CICLE_v10015207mg; tryptophan synthase beta chain: CICLE_v10011534mg.
- Acetate <=> Acetyl-CoA. ATP + Acetate + CoA <=> AMP + Diphosphate + Acetyl-CoA (R00235, EC 6.2.1.1). Catalysed by acetyl-CoA synthetase: CICLE_v10014353mg; acetate/butyrate---CoA ligase: CICLE_v10004641mg, CICLE_v10004645mg, CICLE_v10004649mg, CICLE_v10006792mg.
- Formate + Tetrahydrofolate <=> 10-Formyltetrahydrofolate. Tetrahydrofolate + Formate + ATP <=> ADP + Orthophosphate + 10-Formyltetrahydrofolate (R00943, EC 6.3.4.3). Catalysed by formate--tetrahydrofolate ligase: CICLE_v10014585mg, CICLE_v10014598mg.
- 5,10-Methylenetetrahydrofolate <=> 5-Methyltetrahydrofolate. 5-Methyltetrahydrofolate + NAD+ <=> 5,10-Methylenetetrahydrofolate + NADH + H+ (R07168, EC 1.5.1.54). Catalysed by methylenetetrahydrofolate reductase (NADH): CICLE_v10019406mg.
- 2-Oxo-3-hydroxy-4-phosphobutanoate <=> O-Phospho-4-hydroxy-L-threonine. O-Phospho-4-hydroxy-L-threonine + 2-Oxoglutarate <=> 2-Oxo-3-hydroxy-4-phosphobutanoate + L-Glutamate (R05085, EC 2.6.1.52). Catalysed by phosphoserine aminotransferase: CICLE_v10025659mg.
- Pyridoxine phosphate <=> Pyridoxal phosphate. Pyridoxine phosphate + Oxygen <=> Hydrogen peroxide + Pyridoxal phosphate (R00278, EC 1.4.3.5). Catalysed by pyridoxamine 5'-phosphate oxidase: CICLE_v10022329mg.

Name of this pathway: Metabolic pathways - Citrus x clementina (clementine)
KEGG pathway cic01100
